Dioxin degradation in Bordetella pertussis (strain CS)
Subsystem of Path2Models BMID000000141480, a genome-scale metabolic model of Bordetella pertussis (strain CS). It holds 5 reactions and 3 genes.
The model assigns no subsystems; reactions are grouped by the KEGG pathway of their KEGG reaction, so a group may be only a fragment of its pathway. Arrows are two-way because the pipeline did not curate directions.

1. biphenyl,NADH2:oxygen oxidoreductase (2,3-hydroxylating), EC 1.14.12.18
   H(+) + NADH(2-) + biphenyl + dioxygen ⇌ (1S,2R)-3-phenylcyclohexa-3,5-diene-1,2-diol + NAD(+)  (intracellular)
   Genes: BPTD_0594 or BPTD_0595

2. biphenyl,NADH:oxygen oxidoreductase (2,3-hydroxylating), EC 1.14.12.18
   H(+) + biphenyl + dioxygen + NADPH ⇌ (1S,2R)-3-phenylcyclohexa-3,5-diene-1,2-diol + NADP(+)  (intracellular)
   Genes: BPTD_0594 or BPTD_0595

3. R05262, EC 1.14.12.18
   H(+) + dioxygen + NADPH + 4-chlorobiphenyl ⇌ NADP(+) + (1S,2R)-3-(4-chlorophenyl)cyclohexa-3,5-diene-1,2-diol  (intracellular)
   Genes: BPTD_0594 or BPTD_0595

4. biphenyl,NADH:oxygen oxidoreductase (2,3-hydroxylating), EC 1.14.12.18
   H(+) + NADH(2-) + dioxygen + 4-chlorobiphenyl ⇌ (1S,2R)-3-(4-chlorophenyl)cyclohexa-3,5-diene-1,2-diol + NAD(+)  (intracellular)
   Genes: BPTD_0594 or BPTD_0595

5. R03966, EC 5.3.2.-, 5.3.2.6
   (3E)-2-oxohex-3-enedioate ⇌ (3E)-2-oxohex-3-enedioate  (intracellular)
   Genes: BPTD_0553